# Fatty acid biosynthesis - Salmonella enterica subsp. enterica serovar Bovismorbificans
KEGG pathway senb00061
Organism: Salmonella enterica subsp. enterica serovar Bovismorbificans (Prokaryotes > Bacteria > Enterobacteria > Salmonella)
Projected from a reference pathway through KEGG orthologs, so not all of it need apply to this organism.
Class: Metabolism > Lipid metabolism

## Fatty acid biosynthesis, elongation (module M00083, complete in this genome)
1) Acetyl-[acyl-carrier protein] + Malonyl-[acyl-carrier protein] => Acetoacetyl-[acp]. Acetyl-[acyl-carrier protein] + Malonyl-[acyl-carrier protein] <=> Acetoacetyl-[acp] + CO2 + Acyl-carrier protein (R04355, EC 2.3.1.179, 2.3.1.41). Catalysed by 3-oxoacyl-[acyl-carrier-protein] synthase I: BN855_24640; 3-oxoacyl-[acyl-carrier-protein] synthase II: fabF (BN855_11570).
2) Acetoacetyl-[acp] <=> (3R)-3-Hydroxybutanoyl-[acyl-carrier protein]. (3R)-3-Hydroxybutanoyl-[acyl-carrier protein] + NADP+ <=> Acetoacetyl-[acp] + NADPH + H+ (R04533, EC 1.1.1.100). Catalysed by 3-oxoacyl-[acyl-carrier protein] reductase: fabG (BN855_11550).
3) (3R)-3-Hydroxybutanoyl-[acyl-carrier protein] <=> But-2-enoyl-[acyl-carrier protein]. (3R)-3-Hydroxybutanoyl-[acyl-carrier protein] <=> But-2-enoyl-[acyl-carrier protein] + H2O (R04428, EC 4.2.1.59). Catalysed by 3-hydroxyacyl-[acyl-carrier protein] dehydratase / trans-2-decenoyl-[acyl-carrier protein] isomerase: fabA (BN855_10220); 3-hydroxyacyl-[acyl-carrier-protein] dehydratase: fabZ (BN855_2430).
4) But-2-enoyl-[acyl-carrier protein] <=> Butyryl-[acp]. Butyryl-[acp] + NAD+ <=> But-2-enoyl-[acyl-carrier protein] + NADH + H+ (R04429, EC 1.3.1.9). Catalysed by enoyl-[acyl-carrier protein] reductase I: fabI (BN855_17510). Alternatively: Butyryl-[acp] + NADP+ <=> But-2-enoyl-[acyl-carrier protein] + NADPH + H+ (R04430, EC 1.3.1.10). Catalysed by enoyl-[acyl-carrier protein] reductase I: fabI.
5) Butyryl-[acp] + Malonyl-[acyl-carrier protein] => 3-Oxohexanoyl-[acp]. Butyryl-[acp] + Malonyl-[acyl-carrier protein] <=> 3-Oxohexanoyl-[acp] + CO2 + Acyl-carrier protein (R04952, EC 2.3.1.179, 2.3.1.41). Catalysed by 3-oxoacyl-[acyl-carrier-protein] synthase I: BN855_24640; 3-oxoacyl-[acyl-carrier-protein] synthase II: fabF.
6) 3-Oxohexanoyl-[acp] <=> (3R)-3-Hydroxyhexanoyl-[acyl-carrier protein]. (3R)-3-Hydroxyhexanoyl-[acyl-carrier protein] + NADP+ <=> 3-Oxohexanoyl-[acp] + NADPH + H+ (R04953, EC 1.1.1.100). Catalysed by 3-oxoacyl-[acyl-carrier protein] reductase: fabG.
7) (3R)-3-Hydroxyhexanoyl-[acyl-carrier protein] <=> trans-Hex-2-enoyl-[acp]. (3R)-3-Hydroxyhexanoyl-[acyl-carrier protein] <=> trans-Hex-2-enoyl-[acp] + H2O (R04954, EC 4.2.1.59). Catalysed by 3-hydroxyacyl-[acyl-carrier protein] dehydratase / trans-2-decenoyl-[acyl-carrier protein] isomerase: fabA; 3-hydroxyacyl-[acyl-carrier-protein] dehydratase: fabZ.
8) trans-Hex-2-enoyl-[acp] <=> Hexanoyl-[acp]. Hexanoyl-[acp] + NAD+ <=> trans-Hex-2-enoyl-[acp] + NADH + H+ (R04955, EC 1.3.1.9). Catalysed by enoyl-[acyl-carrier protein] reductase I: fabI. Alternatively: Hexanoyl-[acp] + NADP+ <=> trans-Hex-2-enoyl-[acp] + NADPH + H+ (R04956, EC 1.3.1.10). Catalysed by enoyl-[acyl-carrier protein] reductase I: fabI.
9) Hexanoyl-[acp] + Malonyl-[acyl-carrier protein] => 3-Oxooctanoyl-[acp]. Hexanoyl-[acp] + Malonyl-[acyl-carrier protein] <=> 3-Oxooctanoyl-[acp] + CO2 + Acyl-carrier protein (R04957, EC 2.3.1.179, 2.3.1.41). Catalysed by 3-oxoacyl-[acyl-carrier-protein] synthase I: BN855_24640; 3-oxoacyl-[acyl-carrier-protein] synthase II: fabF.
10) 3-Oxooctanoyl-[acp] <=> (3R)-3-Hydroxyoctanoyl-[acyl-carrier protein]. (3R)-3-Hydroxyoctanoyl-[acyl-carrier protein] + NADP+ <=> 3-Oxooctanoyl-[acp] + NADPH + H+ (R04536, EC 1.1.1.100). Catalysed by 3-oxoacyl-[acyl-carrier protein] reductase: fabG.
11) (3R)-3-Hydroxyoctanoyl-[acyl-carrier protein] <=> trans-Oct-2-enoyl-[acp]. (3R)-3-Hydroxyoctanoyl-[acyl-carrier protein] <=> trans-Oct-2-enoyl-[acp] + H2O (R04537, EC 4.2.1.59). Catalysed by 3-hydroxyacyl-[acyl-carrier protein] dehydratase / trans-2-decenoyl-[acyl-carrier protein] isomerase: fabA; 3-hydroxyacyl-[acyl-carrier-protein] dehydratase: fabZ.
12) trans-Oct-2-enoyl-[acp] <=> Octanoyl-[acp]. Octanoyl-[acp] + NAD+ <=> trans-Oct-2-enoyl-[acp] + NADH + H+ (R04958, EC 1.3.1.9). Catalysed by enoyl-[acyl-carrier protein] reductase I: fabI. Alternatively: Octanoyl-[acp] + NADP+ <=> trans-Oct-2-enoyl-[acp] + NADPH + H+ (R04959, EC 1.3.1.10). Catalysed by enoyl-[acyl-carrier protein] reductase I: fabI.
13) Octanoyl-[acp] + Malonyl-[acyl-carrier protein] => 3-Oxodecanoyl-[acp]. Octanoyl-[acp] + Malonyl-[acyl-carrier protein] <=> 3-Oxodecanoyl-[acp] + CO2 + Acyl-carrier protein (R04960, EC 2.3.1.179, 2.3.1.41). Catalysed by 3-oxoacyl-[acyl-carrier-protein] synthase I: BN855_24640; 3-oxoacyl-[acyl-carrier-protein] synthase II: fabF.
14) 3-Oxodecanoyl-[acp] <=> (3R)-3-Hydroxydecanoyl-[acyl-carrier protein]. (3R)-3-Hydroxydecanoyl-[acyl-carrier protein] + NADP+ <=> 3-Oxodecanoyl-[acp] + NADPH (R04534, EC 1.1.1.100). Catalysed by 3-oxoacyl-[acyl-carrier protein] reductase: fabG.
15) (3R)-3-Hydroxydecanoyl-[acyl-carrier protein] <=> trans-Dec-2-enoyl-[acp]. (3R)-3-Hydroxydecanoyl-[acyl-carrier protein] <=> trans-Dec-2-enoyl-[acp] + H2O (R04535, EC 4.2.1.59). Catalysed by 3-hydroxyacyl-[acyl-carrier protein] dehydratase / trans-2-decenoyl-[acyl-carrier protein] isomerase: fabA; 3-hydroxyacyl-[acyl-carrier-protein] dehydratase: fabZ.
16) trans-Dec-2-enoyl-[acp] <=> Decanoyl-[acp]. Decanoyl-[acp] + NAD+ <=> trans-Dec-2-enoyl-[acp] + NADH + H+ (R04961, EC 1.3.1.9). Catalysed by enoyl-[acyl-carrier protein] reductase I: fabI. Alternatively: Decanoyl-[acp] + NADP+ <=> trans-Dec-2-enoyl-[acp] + NADPH + H+ (R04962, EC 1.3.1.10). Catalysed by enoyl-[acyl-carrier protein] reductase I: fabI.
17) Decanoyl-[acp] + Malonyl-[acyl-carrier protein] => 3-Oxododecanoyl-[acp]. Decanoyl-[acp] + Malonyl-[acyl-carrier protein] <=> 3-Oxododecanoyl-[acp] + CO2 + Acyl-carrier protein (R04963, EC 2.3.1.179, 2.3.1.41). Catalysed by 3-oxoacyl-[acyl-carrier-protein] synthase I: BN855_24640; 3-oxoacyl-[acyl-carrier-protein] synthase II: fabF.
18) 3-Oxododecanoyl-[acp] <=> (3R)-3-Hydroxydodecanoyl-[acyl-carrier protein]. (3R)-3-Hydroxydodecanoyl-[acyl-carrier protein] + NADP+ <=> 3-Oxododecanoyl-[acp] + NADPH + H+ (R04964, EC 1.1.1.100). Catalysed by 3-oxoacyl-[acyl-carrier protein] reductase: fabG.
19) (3R)-3-Hydroxydodecanoyl-[acyl-carrier protein] <=> trans-Dodec-2-enoyl-[acp]. (3R)-3-Hydroxydodecanoyl-[acyl-carrier protein] <=> trans-Dodec-2-enoyl-[acp] + H2O (R04965, EC 4.2.1.59). Catalysed by 3-hydroxyacyl-[acyl-carrier protein] dehydratase / trans-2-decenoyl-[acyl-carrier protein] isomerase: fabA; 3-hydroxyacyl-[acyl-carrier-protein] dehydratase: fabZ.
20) trans-Dodec-2-enoyl-[acp] <=> Dodecanoyl-[acyl-carrier protein]. Dodecanoyl-[acyl-carrier protein] + NAD+ <=> trans-Dodec-2-enoyl-[acp] + NADH + H+ (R04724, EC 1.3.1.9). Catalysed by enoyl-[acyl-carrier protein] reductase I: fabI. Alternatively: Dodecanoyl-[acyl-carrier protein] + NADP+ <=> trans-Dodec-2-enoyl-[acp] + NADPH + H+ (R04725, EC 1.3.1.10). Catalysed by enoyl-[acyl-carrier protein] reductase I: fabI.
21) Dodecanoyl-[acyl-carrier protein] + Malonyl-[acyl-carrier protein] => 3-Oxotetradecanoyl-[acp]. Dodecanoyl-[acyl-carrier protein] + Malonyl-[acyl-carrier protein] <=> 3-Oxotetradecanoyl-[acp] + CO2 + Acyl-carrier protein (R04726, EC 2.3.1.179, 2.3.1.41). Catalysed by 3-oxoacyl-[acyl-carrier-protein] synthase I: BN855_24640; 3-oxoacyl-[acyl-carrier-protein] synthase II: fabF.
22) 3-Oxotetradecanoyl-[acp] <=> (3R)-3-Hydroxytetradecanoyl-[acyl-carrier protein]. (3R)-3-Hydroxytetradecanoyl-[acyl-carrier protein] + NADP+ <=> 3-Oxotetradecanoyl-[acp] + NADPH + H+ (R04566, EC 1.1.1.100). Catalysed by 3-oxoacyl-[acyl-carrier protein] reductase: fabG.
23) (3R)-3-Hydroxytetradecanoyl-[acyl-carrier protein] <=> trans-Tetradec-2-enoyl-[acp]. (3R)-3-Hydroxytetradecanoyl-[acyl-carrier protein] <=> trans-Tetradec-2-enoyl-[acp] + H2O (R04568, EC 4.2.1.59). Catalysed by 3-hydroxyacyl-[acyl-carrier protein] dehydratase / trans-2-decenoyl-[acyl-carrier protein] isomerase: fabA; 3-hydroxyacyl-[acyl-carrier-protein] dehydratase: fabZ.
24) trans-Tetradec-2-enoyl-[acp] <=> Tetradecanoyl-[acp]. Tetradecanoyl-[acp] + NAD+ <=> trans-Tetradec-2-enoyl-[acp] + NADH + H+ (R04966, EC 1.3.1.9). Catalysed by enoyl-[acyl-carrier protein] reductase I: fabI. Alternatively: Tetradecanoyl-[acp] + NADP+ <=> trans-Tetradec-2-enoyl-[acp] + NADPH + H+ (R04967, EC 1.3.1.10). Catalysed by enoyl-[acyl-carrier protein] reductase I: fabI.
25) Tetradecanoyl-[acp] + Malonyl-[acyl-carrier protein] => 3-Oxohexadecanoyl-[acp]. Tetradecanoyl-[acp] + Malonyl-[acyl-carrier protein] <=> 3-Oxohexadecanoyl-[acp] + CO2 + Acyl-carrier protein (R04968, EC 2.3.1.179, 2.3.1.41). Catalysed by 3-oxoacyl-[acyl-carrier-protein] synthase I: BN855_24640; 3-oxoacyl-[acyl-carrier-protein] synthase II: fabF.
26) 3-Oxohexadecanoyl-[acp] <=> (3R)-3-Hydroxypalmitoyl-[acyl-carrier protein]. (3R)-3-Hydroxypalmitoyl-[acyl-carrier protein] + NADP+ <=> 3-Oxohexadecanoyl-[acp] + NADPH + H+ (R04543, EC 1.1.1.100). Catalysed by 3-oxoacyl-[acyl-carrier protein] reductase: fabG.
27) (3R)-3-Hydroxypalmitoyl-[acyl-carrier protein] <=> trans-Hexadec-2-enoyl-[acp]. (3R)-3-Hydroxypalmitoyl-[acyl-carrier protein] <=> trans-Hexadec-2-enoyl-[acp] + H2O (R04544, EC 4.2.1.59). Catalysed by 3-hydroxyacyl-[acyl-carrier protein] dehydratase / trans-2-decenoyl-[acyl-carrier protein] isomerase: fabA; 3-hydroxyacyl-[acyl-carrier-protein] dehydratase: fabZ.
28) trans-Hexadec-2-enoyl-[acp] <=> Hexadecanoyl-[acp]. Hexadecanoyl-[acp] + NAD+ <=> trans-Hexadec-2-enoyl-[acp] + NADH + H+ (R04969, EC 1.3.1.9). Catalysed by enoyl-[acyl-carrier protein] reductase I: fabI. Alternatively: Hexadecanoyl-[acp] + NADP+ <=> trans-Hexadec-2-enoyl-[acp] + NADPH + H+ (R04970, EC 1.3.1.10). Catalysed by enoyl-[acyl-carrier protein] reductase I: fabI.

## Fatty acid biosynthesis, initiation (module M00082, complete in this genome)
1) Acetyl-CoA <=> Malonyl-CoA. ATP + Acetyl-CoA + HCO3- <=> ADP + Orthophosphate + Malonyl-CoA (R00742, EC 6.4.1.2). Catalysed by acetyl-CoA carboxylase, biotin carboxylase subunit: accC (BN855_34580); acetyl-CoA carboxylase carboxyl transferase subunit alpha: accA (BN855_2480); acetyl-CoA carboxylase carboxyl transferase subunit beta: BN855_24520; acetyl-CoA carboxylase biotin carboxyl carrier protein: accB (BN855_34570).
2) Malonyl-CoA => Malonyl-[acyl-carrier protein]. Malonyl-CoA + Acyl-carrier protein <=> CoA + Malonyl-[acyl-carrier protein] (R01626, EC 2.3.1.39). Catalysed by [acyl-carrier-protein] S-malonyltransferase: fabD (BN855_11540).
3) From the substrate of step 1: Acetyl-CoA => Acetyl-[acyl-carrier protein]. Reaction R01624. No gene is listed for this step.
4) Acetyl-[acyl-carrier protein] + Malonyl-[acyl-carrier protein] => Acetoacetyl-[acp]. Reaction R04355 (BN855_24640, fabF), as in step 1 of module M00083.
Alternative to steps 3-4: Acetyl-CoA + Malonyl-[acyl-carrier protein] => Acetoacetyl-[acp]. Acetyl-CoA + Malonyl-[acyl-carrier protein] <=> Acetoacetyl-[acp] + CoA + CO2 (R10707, EC 2.3.1.180). Catalysed by 3-oxoacyl-[acyl-carrier-protein] synthase III: BN855_11530.

## Further reactions
Hexadecanoic acid => Palmitoyl-CoA. ATP + Hexadecanoic acid + CoA <=> AMP + Palmitoyl-CoA + Diphosphate (R01280, EC 6.2.1.3). Catalysed by long-chain-fatty-acid---CoA ligase: BN855_18760.
Acyl-[acyl-carrier protein] + Malonyl-[acyl-carrier protein] => 3-Oxoacyl-[acyl-carrier protein]. Acyl-[acyl-carrier protein] + Malonyl-[acyl-carrier protein] <=> 3-Oxoacyl-[acyl-carrier protein] + CO2 + Acyl-carrier protein (R02768, EC 2.3.1.179, 2.3.1.41). Catalysed by 3-oxoacyl-[acyl-carrier-protein] synthase I: BN855_24640; 3-oxoacyl-[acyl-carrier-protein] synthase II: fabF.
3-Oxoacyl-[acyl-carrier protein] <=> (3R)-3-Hydroxyacyl-[acyl-carrier protein]. (3R)-3-Hydroxyacyl-[acyl-carrier protein] + NADP+ <=> 3-Oxoacyl-[acyl-carrier protein] + NADPH + H+ (R02767, EC 1.1.1.100). Catalysed by 3-oxoacyl-[acyl-carrier protein] reductase: fabG.
(3R)-3-Hydroxyacyl-[acyl-carrier protein] <=> trans-2,3-Dehydroacyl-[acyl-carrier protein]. (3R)-3-Hydroxyacyl-[acyl-carrier protein] <=> trans-2,3-Dehydroacyl-[acyl-carrier protein] + H2O (R10208, EC 4.2.1.59). Catalysed by 3-hydroxyacyl-[acyl-carrier protein] dehydratase / trans-2-decenoyl-[acyl-carrier protein] isomerase: fabA; 3-hydroxyacyl-[acyl-carrier-protein] dehydratase: fabZ.
trans-2,3-Dehydroacyl-[acyl-carrier protein] <=> Acyl-[acyl-carrier protein]. Acyl-[acyl-carrier protein] + NAD+ <=> trans-2,3-Dehydroacyl-[acyl-carrier protein] + NADH + H+ (R01403, EC 1.3.1.9). Catalysed by enoyl-[acyl-carrier protein] reductase I: fabI.
trans-2,3-Dehydroacyl-[acyl-carrier protein] <=> Acyl-[acyl-carrier protein]. Acyl-[acyl-carrier protein] + NADP+ <=> trans-2,3-Dehydroacyl-[acyl-carrier protein] + NADPH + H+ (R01404, EC 1.3.1.10). Catalysed by enoyl-[acyl-carrier protein] reductase I: fabI.
Hexadecanoyl-[acp] + Malonyl-[acyl-carrier protein] => 3-Oxostearoyl-[acp]. Hexadecanoyl-[acp] + Malonyl-[acyl-carrier protein] <=> 3-Oxostearoyl-[acp] + Acyl-carrier protein + CO2 (R07762, EC 2.3.1.179, 2.3.1.41). Catalysed by 3-oxoacyl-[acyl-carrier-protein] synthase I: BN855_24640; 3-oxoacyl-[acyl-carrier-protein] synthase II: fabF.
3-Oxostearoyl-[acp] <=> (3R)-3-Hydroxyoctadecanoyl-[acyl-carrier protein]. 3-Oxostearoyl-[acp] + NADPH + H+ <=> (3R)-3-Hydroxyoctadecanoyl-[acyl-carrier protein] + NADP+ (R07763, EC 1.1.1.100). Catalysed by 3-oxoacyl-[acyl-carrier protein] reductase: fabG.
(3R)-3-Hydroxyoctadecanoyl-[acyl-carrier protein] <=> (2E)-Octadecenoyl-[acp]. (3R)-3-Hydroxyoctadecanoyl-[acyl-carrier protein] <=> (2E)-Octadecenoyl-[acp] + H2O (R07764, EC 2.3.1.-, 4.2.1.-). Catalysed by 3-hydroxyacyl-[acyl-carrier-protein] dehydratase: fabZ.
(2E)-Octadecenoyl-[acp] <=> Octadecanoyl-[acyl-carrier protein]. (2E)-Octadecenoyl-[acp] + NADH + H+ <=> Octadecanoyl-[acyl-carrier protein] + NAD+ (R07765, EC 1.3.1.9). Catalysed by enoyl-[acyl-carrier protein] reductase I: fabI.
trans-Dec-2-enoyl-[acp] <=> cis-Dec-3-enoyl-[acp] (R07639, EC 5.3.3.14). Catalysed by 3-hydroxyacyl-[acyl-carrier protein] dehydratase / trans-2-decenoyl-[acyl-carrier protein] isomerase: fabA.
Long-chain fatty acid => Long-chain acyl-CoA. ATP + Long-chain fatty acid + CoA <=> AMP + Diphosphate + Long-chain acyl-CoA (R00390, EC 6.2.1.3). Catalysed by long-chain-fatty-acid---CoA ligase: BN855_18760.

## Other genes on the map
acpP (BN855_11560): acyl carrier protein [K02078]
BN855_29210: acyl carrier protein [K02078]

## Modules complete in this genome
beta-Oxidation, acyl-CoA synthesis (M00086)
Fatty acid biosynthesis, initiation (M00082)
Fatty acid biosynthesis, elongation (M00083)
